Reactions with no subsystem in an organism or community that the file does not name (part 79 of 113)
Subsystem of modelKMX_hLF (edkerk/pcSecYeastSpecies), a genome-scale metabolic model of an organism or community that the file does not name. It holds 17128 reactions and 738 genes.

- 579 ATP + 1158 H2O + 579 GTP + 22 Val-tRNA(Val) + 9 Ile-tRNA(Ile) + 27 Leu-tRNA(Leu) + 2 Trp-tRNA(Trp) + 6 Met-tRNA(Met) + 5 Cys-tRNA(Cys) + 14 His-tRNA(His) + 12 Tyr-tRNA(Tyr) + 18 Ala-tRNA(Ala) + 15 Asn-tRNA(Asn) + 8 Gln-tRNA(Gln) + 25 Gly-tRNA(Gly) + 15 Lys-tRNA(Lys) + 14 Phe-tRNA(Phe) + 7 Pro-tRNA(Pro) + 13 Ser-tRNA(Ser) + 21 Thr-tRNA(Thr) + 14 Asp-tRNA(Asp) + 14 s_0428 + 28 s_0748 => 1158 H+ + 579 ADP + 1158 phosphate + 579 GDP + 22 tRNA(Val), cytoplasmic + 9 tRNA(Ile), cytoplasmic + 27 tRNA(Leu), cytoplasmic + 2 tRNA(Trp), cytoplasmic + 6 tRNA(Met), cytoplasmic + 5 tRNA(Cys), cytoplasmic + 14 tRNA(His), cytoplasmic + 12 tRNA(Tyr), cytoplasmic + 18 tRNA(Ala), cytoplasmic + 15 tRNA(Asn), cytoplasmic + 8 tRNA(Gln), cytoplasmic + 25 tRNA(Gly), cytoplasmic + 15 tRNA(Lys), cytoplasmic + 14 tRNA(Phe), cytoplasmic + 7 tRNA(Pro), cytoplasmic + 13 tRNA(Ser), cytoplasmic + 21 tRNA(Thr), cytoplasmic + 14 tRNA(Asp), cytoplasmic + KLMA 30086 peptide + 14 s_1583 + 28 s_1591 in the cytoplasm. r_KLMA_30086_peptide_translation, no gene assigned.
- 1405 ATP + 2810 H2O + 1405 GTP + 53 Val-tRNA(Val) + 48 Ile-tRNA(Ile) + 58 Leu-tRNA(Leu) + 11 Trp-tRNA(Trp) + 19 Met-tRNA(Met) + 7 Cys-tRNA(Cys) + 19 His-tRNA(His) + 32 Tyr-tRNA(Tyr) + 53 Ala-tRNA(Ala) + 31 Asn-tRNA(Asn) + 19 Gln-tRNA(Gln) + 53 Gly-tRNA(Gly) + 64 Lys-tRNA(Lys) + 17 Phe-tRNA(Phe) + 28 Pro-tRNA(Pro) + 33 Ser-tRNA(Ser) + 44 Thr-tRNA(Thr) + 34 Asp-tRNA(Asp) + 23 s_0428 + 56 s_0748 => 2810 H+ + 1405 ADP + 2810 phosphate + 1405 GDP + 53 tRNA(Val), cytoplasmic + 48 tRNA(Ile), cytoplasmic + 58 tRNA(Leu), cytoplasmic + 11 tRNA(Trp), cytoplasmic + 19 tRNA(Met), cytoplasmic + 7 tRNA(Cys), cytoplasmic + 19 tRNA(His), cytoplasmic + 32 tRNA(Tyr), cytoplasmic + 53 tRNA(Ala), cytoplasmic + 31 tRNA(Asn), cytoplasmic + 19 tRNA(Gln), cytoplasmic + 53 tRNA(Gly), cytoplasmic + 64 tRNA(Lys), cytoplasmic + 17 tRNA(Phe), cytoplasmic + 28 tRNA(Pro), cytoplasmic + 33 tRNA(Ser), cytoplasmic + 44 tRNA(Thr), cytoplasmic + 34 tRNA(Asp), cytoplasmic + KLMA 30088 peptide + 23 s_1583 + 56 s_1591 in the cytoplasm. r_KLMA_30088_peptide_translation, no gene assigned.
- 869 ATP + 1738 H2O + 869 GTP + 25 Val-tRNA(Val) + 23 Ile-tRNA(Ile) + 35 Leu-tRNA(Leu) + 12 Trp-tRNA(Trp) + 12 Met-tRNA(Met) + 3 Cys-tRNA(Cys) + 17 His-tRNA(His) + 18 Tyr-tRNA(Tyr) + 16 Ala-tRNA(Ala) + 30 Asn-tRNA(Asn) + 9 Gln-tRNA(Gln) + 33 Gly-tRNA(Gly) + 23 Lys-tRNA(Lys) + 31 Phe-tRNA(Phe) + 23 Pro-tRNA(Pro) + 48 Ser-tRNA(Ser) + 15 Thr-tRNA(Thr) + 18 Asp-tRNA(Asp) + 26 s_0428 + 17 s_0748 => 1738 H+ + 869 ADP + 1738 phosphate + 869 GDP + 25 tRNA(Val), cytoplasmic + 23 tRNA(Ile), cytoplasmic + 35 tRNA(Leu), cytoplasmic + 12 tRNA(Trp), cytoplasmic + 12 tRNA(Met), cytoplasmic + 3 tRNA(Cys), cytoplasmic + 17 tRNA(His), cytoplasmic + 18 tRNA(Tyr), cytoplasmic + 16 tRNA(Ala), cytoplasmic + 30 tRNA(Asn), cytoplasmic + 9 tRNA(Gln), cytoplasmic + 33 tRNA(Gly), cytoplasmic + 23 tRNA(Lys), cytoplasmic + 31 tRNA(Phe), cytoplasmic + 23 tRNA(Pro), cytoplasmic + 48 tRNA(Ser), cytoplasmic + 15 tRNA(Thr), cytoplasmic + 18 tRNA(Asp), cytoplasmic + KLMA 30089 peptide + 26 s_1583 + 17 s_1591 in the cytoplasm. r_KLMA_30089_peptide_translation, no gene assigned.
- 641 ATP + 1282 H2O + 641 GTP + 27 Val-tRNA(Val) + 24 Ile-tRNA(Ile) + 27 Leu-tRNA(Leu) + Trp-tRNA(Trp) + 8 Met-tRNA(Met) + 4 Cys-tRNA(Cys) + 8 His-tRNA(His) + 13 Tyr-tRNA(Tyr) + 25 Ala-tRNA(Ala) + 20 Asn-tRNA(Asn) + 14 Gln-tRNA(Gln) + 32 Gly-tRNA(Gly) + 20 Lys-tRNA(Lys) + 18 Phe-tRNA(Phe) + 10 Pro-tRNA(Pro) + 21 Ser-tRNA(Ser) + 19 Thr-tRNA(Thr) + 6 Asp-tRNA(Asp) + 12 s_0428 + 11 s_0748 => 1282 H+ + 641 ADP + 1282 phosphate + 641 GDP + 27 tRNA(Val), cytoplasmic + 24 tRNA(Ile), cytoplasmic + 27 tRNA(Leu), cytoplasmic + tRNA(Trp), cytoplasmic + 8 tRNA(Met), cytoplasmic + 4 tRNA(Cys), cytoplasmic + 8 tRNA(His), cytoplasmic + 13 tRNA(Tyr), cytoplasmic + 25 tRNA(Ala), cytoplasmic + 20 tRNA(Asn), cytoplasmic + 14 tRNA(Gln), cytoplasmic + 32 tRNA(Gly), cytoplasmic + 20 tRNA(Lys), cytoplasmic + 18 tRNA(Phe), cytoplasmic + 10 tRNA(Pro), cytoplasmic + 21 tRNA(Ser), cytoplasmic + 19 tRNA(Thr), cytoplasmic + 6 tRNA(Asp), cytoplasmic + KLMA 30093 peptide + 12 s_1583 + 11 s_1591 in the cytoplasm. r_KLMA_30093_peptide_translation, no gene assigned.
- 1135 ATP + 2270 H2O + 1135 GTP + 37 Val-tRNA(Val) + 36 Ile-tRNA(Ile) + 44 Leu-tRNA(Leu) + 5 Trp-tRNA(Trp) + 6 Met-tRNA(Met) + 5 Cys-tRNA(Cys) + 13 His-tRNA(His) + 27 Tyr-tRNA(Tyr) + 42 Ala-tRNA(Ala) + 23 Asn-tRNA(Asn) + 20 Gln-tRNA(Gln) + 56 Gly-tRNA(Gly) + 40 Lys-tRNA(Lys) + 27 Phe-tRNA(Phe) + 27 Pro-tRNA(Pro) + 34 Ser-tRNA(Ser) + 37 Thr-tRNA(Thr) + 30 Asp-tRNA(Asp) + 19 s_0428 + 39 s_0748 => 2270 H+ + 1135 ADP + 2270 phosphate + 1135 GDP + 37 tRNA(Val), cytoplasmic + 36 tRNA(Ile), cytoplasmic + 44 tRNA(Leu), cytoplasmic + 5 tRNA(Trp), cytoplasmic + 6 tRNA(Met), cytoplasmic + 5 tRNA(Cys), cytoplasmic + 13 tRNA(His), cytoplasmic + 27 tRNA(Tyr), cytoplasmic + 42 tRNA(Ala), cytoplasmic + 23 tRNA(Asn), cytoplasmic + 20 tRNA(Gln), cytoplasmic + 56 tRNA(Gly), cytoplasmic + 40 tRNA(Lys), cytoplasmic + 27 tRNA(Phe), cytoplasmic + 27 tRNA(Pro), cytoplasmic + 34 tRNA(Ser), cytoplasmic + 37 tRNA(Thr), cytoplasmic + 30 tRNA(Asp), cytoplasmic + KLMA 30099 peptide + 19 s_1583 + 39 s_1591 in the cytoplasm. r_KLMA_30099_peptide_translation, no gene assigned.
- 1403 ATP + 2806 H2O + 1403 GTP + 52 Val-tRNA(Val) + 43 Ile-tRNA(Ile) + 56 Leu-tRNA(Leu) + 7 Trp-tRNA(Trp) + 21 Met-tRNA(Met) + 2 Cys-tRNA(Cys) + 20 His-tRNA(His) + 14 Tyr-tRNA(Tyr) + 68 Ala-tRNA(Ala) + 30 Asn-tRNA(Asn) + 36 Gln-tRNA(Gln) + 54 Gly-tRNA(Gly) + 43 Lys-tRNA(Lys) + 21 Phe-tRNA(Phe) + 45 Pro-tRNA(Pro) + 43 Ser-tRNA(Ser) + 42 Thr-tRNA(Thr) + 33 Asp-tRNA(Asp) + 33 s_0428 + 38 s_0748 => 2806 H+ + 1403 ADP + 2806 phosphate + 1403 GDP + 52 tRNA(Val), cytoplasmic + 43 tRNA(Ile), cytoplasmic + 56 tRNA(Leu), cytoplasmic + 7 tRNA(Trp), cytoplasmic + 21 tRNA(Met), cytoplasmic + 2 tRNA(Cys), cytoplasmic + 20 tRNA(His), cytoplasmic + 14 tRNA(Tyr), cytoplasmic + 68 tRNA(Ala), cytoplasmic + 30 tRNA(Asn), cytoplasmic + 36 tRNA(Gln), cytoplasmic + 54 tRNA(Gly), cytoplasmic + 43 tRNA(Lys), cytoplasmic + 21 tRNA(Phe), cytoplasmic + 45 tRNA(Pro), cytoplasmic + 43 tRNA(Ser), cytoplasmic + 42 tRNA(Thr), cytoplasmic + 33 tRNA(Asp), cytoplasmic + KLMA 30105 peptide + 33 s_1583 + 38 s_1591 in the cytoplasm. r_KLMA_30105_peptide_translation, no gene assigned.
- 1045 ATP + 2090 H2O + 1045 GTP + 28 Val-tRNA(Val) + 48 Ile-tRNA(Ile) + 42 Leu-tRNA(Leu) + 5 Trp-tRNA(Trp) + 9 Met-tRNA(Met) + 9 Cys-tRNA(Cys) + 10 His-tRNA(His) + 19 Tyr-tRNA(Tyr) + 35 Ala-tRNA(Ala) + 19 Asn-tRNA(Asn) + 13 Gln-tRNA(Gln) + 32 Gly-tRNA(Gly) + 40 Lys-tRNA(Lys) + 30 Phe-tRNA(Phe) + 26 Pro-tRNA(Pro) + 37 Ser-tRNA(Ser) + 31 Thr-tRNA(Thr) + 26 Asp-tRNA(Asp) + 25 s_0428 + 38 s_0748 => 2090 H+ + 1045 ADP + 2090 phosphate + 1045 GDP + 28 tRNA(Val), cytoplasmic + 48 tRNA(Ile), cytoplasmic + 42 tRNA(Leu), cytoplasmic + 5 tRNA(Trp), cytoplasmic + 9 tRNA(Met), cytoplasmic + 9 tRNA(Cys), cytoplasmic + 10 tRNA(His), cytoplasmic + 19 tRNA(Tyr), cytoplasmic + 35 tRNA(Ala), cytoplasmic + 19 tRNA(Asn), cytoplasmic + 13 tRNA(Gln), cytoplasmic + 32 tRNA(Gly), cytoplasmic + 40 tRNA(Lys), cytoplasmic + 30 tRNA(Phe), cytoplasmic + 26 tRNA(Pro), cytoplasmic + 37 tRNA(Ser), cytoplasmic + 31 tRNA(Thr), cytoplasmic + 26 tRNA(Asp), cytoplasmic + KLMA 30107 peptide + 25 s_1583 + 38 s_1591 in the cytoplasm. r_KLMA_30107_peptide_translation, no gene assigned.
- 875 ATP + 1750 H2O + 875 GTP + 37 Val-tRNA(Val) + 25 Ile-tRNA(Ile) + 50 Leu-tRNA(Leu) + 5 Trp-tRNA(Trp) + 6 Met-tRNA(Met) + 9 Cys-tRNA(Cys) + 16 His-tRNA(His) + 11 Tyr-tRNA(Tyr) + 28 Ala-tRNA(Ala) + 20 Asn-tRNA(Asn) + 27 Gln-tRNA(Gln) + 33 Gly-tRNA(Gly) + 26 Lys-tRNA(Lys) + 12 Phe-tRNA(Phe) + 16 Pro-tRNA(Pro) + 34 Ser-tRNA(Ser) + 26 Thr-tRNA(Thr) + 21 Asp-tRNA(Asp) + 13 s_0428 + 22 s_0748 => 1750 H+ + 875 ADP + 1750 phosphate + 875 GDP + 37 tRNA(Val), cytoplasmic + 25 tRNA(Ile), cytoplasmic + 50 tRNA(Leu), cytoplasmic + 5 tRNA(Trp), cytoplasmic + 6 tRNA(Met), cytoplasmic + 9 tRNA(Cys), cytoplasmic + 16 tRNA(His), cytoplasmic + 11 tRNA(Tyr), cytoplasmic + 28 tRNA(Ala), cytoplasmic + 20 tRNA(Asn), cytoplasmic + 27 tRNA(Gln), cytoplasmic + 33 tRNA(Gly), cytoplasmic + 26 tRNA(Lys), cytoplasmic + 12 tRNA(Phe), cytoplasmic + 16 tRNA(Pro), cytoplasmic + 34 tRNA(Ser), cytoplasmic + 26 tRNA(Thr), cytoplasmic + 21 tRNA(Asp), cytoplasmic + KLMA 30111 peptide + 13 s_1583 + 22 s_1591 in the cytoplasm. r_KLMA_30111_peptide_translation, no gene assigned.
- 365 ATP + 730 H2O + 365 GTP + 16 Val-tRNA(Val) + 10 Ile-tRNA(Ile) + 25 Leu-tRNA(Leu) + 3 Trp-tRNA(Trp) + 5 Met-tRNA(Met) + Cys-tRNA(Cys) + 4 His-tRNA(His) + 9 Tyr-tRNA(Tyr) + 12 Ala-tRNA(Ala) + 8 Asn-tRNA(Asn) + 5 Gln-tRNA(Gln) + 16 Gly-tRNA(Gly) + 9 Lys-tRNA(Lys) + 10 Phe-tRNA(Phe) + 6 Pro-tRNA(Pro) + 13 Ser-tRNA(Ser) + 14 Thr-tRNA(Thr) + 2 Asp-tRNA(Asp) + 8 s_0428 + 6 s_0748 => 730 H+ + 365 ADP + 730 phosphate + 365 GDP + 16 tRNA(Val), cytoplasmic + 10 tRNA(Ile), cytoplasmic + 25 tRNA(Leu), cytoplasmic + 3 tRNA(Trp), cytoplasmic + 5 tRNA(Met), cytoplasmic + tRNA(Cys), cytoplasmic + 4 tRNA(His), cytoplasmic + 9 tRNA(Tyr), cytoplasmic + 12 tRNA(Ala), cytoplasmic + 8 tRNA(Asn), cytoplasmic + 5 tRNA(Gln), cytoplasmic + 16 tRNA(Gly), cytoplasmic + 9 tRNA(Lys), cytoplasmic + 10 tRNA(Phe), cytoplasmic + 6 tRNA(Pro), cytoplasmic + 13 tRNA(Ser), cytoplasmic + 14 tRNA(Thr), cytoplasmic + 2 tRNA(Asp), cytoplasmic + KLMA 30124 peptide + 8 s_1583 + 6 s_1591 in the cytoplasm. r_KLMA_30124_peptide_translation, no gene assigned.
- 979 ATP + 1958 H2O + 979 GTP + 37 Val-tRNA(Val) + 38 Ile-tRNA(Ile) + 37 Leu-tRNA(Leu) + 3 Trp-tRNA(Trp) + 9 Met-tRNA(Met) + 6 Cys-tRNA(Cys) + 12 His-tRNA(His) + 12 Tyr-tRNA(Tyr) + 39 Ala-tRNA(Ala) + 20 Asn-tRNA(Asn) + 16 Gln-tRNA(Gln) + 48 Gly-tRNA(Gly) + 37 Lys-tRNA(Lys) + 25 Phe-tRNA(Phe) + 20 Pro-tRNA(Pro) + 33 Ser-tRNA(Ser) + 27 Thr-tRNA(Thr) + 25 Asp-tRNA(Asp) + 12 s_0428 + 33 s_0748 => 1958 H+ + 979 ADP + 1958 phosphate + 979 GDP + 37 tRNA(Val), cytoplasmic + 38 tRNA(Ile), cytoplasmic + 37 tRNA(Leu), cytoplasmic + 3 tRNA(Trp), cytoplasmic + 9 tRNA(Met), cytoplasmic + 6 tRNA(Cys), cytoplasmic + 12 tRNA(His), cytoplasmic + 12 tRNA(Tyr), cytoplasmic + 39 tRNA(Ala), cytoplasmic + 20 tRNA(Asn), cytoplasmic + 16 tRNA(Gln), cytoplasmic + 48 tRNA(Gly), cytoplasmic + 37 tRNA(Lys), cytoplasmic + 25 tRNA(Phe), cytoplasmic + 20 tRNA(Pro), cytoplasmic + 33 tRNA(Ser), cytoplasmic + 27 tRNA(Thr), cytoplasmic + 25 tRNA(Asp), cytoplasmic + KLMA 30136 peptide + 12 s_1583 + 33 s_1591 in the cytoplasm. r_KLMA_30136_peptide_translation, no gene assigned.
- 593 ATP + 1186 H2O + 593 GTP + 25 Val-tRNA(Val) + 19 Ile-tRNA(Ile) + 36 Leu-tRNA(Leu) + Trp-tRNA(Trp) + 5 Met-tRNA(Met) + 4 Cys-tRNA(Cys) + 10 His-tRNA(His) + 5 Tyr-tRNA(Tyr) + 18 Ala-tRNA(Ala) + 13 Asn-tRNA(Asn) + 15 Gln-tRNA(Gln) + 12 Gly-tRNA(Gly) + 14 Lys-tRNA(Lys) + 7 Phe-tRNA(Phe) + 18 Pro-tRNA(Pro) + 28 Ser-tRNA(Ser) + 15 Thr-tRNA(Thr) + 14 Asp-tRNA(Asp) + 18 s_0428 + 19 s_0748 => 1186 H+ + 593 ADP + 1186 phosphate + 593 GDP + 25 tRNA(Val), cytoplasmic + 19 tRNA(Ile), cytoplasmic + 36 tRNA(Leu), cytoplasmic + tRNA(Trp), cytoplasmic + 5 tRNA(Met), cytoplasmic + 4 tRNA(Cys), cytoplasmic + 10 tRNA(His), cytoplasmic + 5 tRNA(Tyr), cytoplasmic + 18 tRNA(Ala), cytoplasmic + 13 tRNA(Asn), cytoplasmic + 15 tRNA(Gln), cytoplasmic + 12 tRNA(Gly), cytoplasmic + 14 tRNA(Lys), cytoplasmic + 7 tRNA(Phe), cytoplasmic + 18 tRNA(Pro), cytoplasmic + 28 tRNA(Ser), cytoplasmic + 15 tRNA(Thr), cytoplasmic + 14 tRNA(Asp), cytoplasmic + KLMA 30148 peptide + 18 s_1583 + 19 s_1591 in the cytoplasm. r_KLMA_30148_peptide_translation, no gene assigned.
- 833 ATP + 1666 H2O + 833 GTP + 30 Val-tRNA(Val) + 32 Ile-tRNA(Ile) + 30 Leu-tRNA(Leu) + 5 Trp-tRNA(Trp) + 12 Met-tRNA(Met) + Cys-tRNA(Cys) + 10 His-tRNA(His) + 16 Tyr-tRNA(Tyr) + 27 Ala-tRNA(Ala) + 14 Asn-tRNA(Asn) + 14 Gln-tRNA(Gln) + 27 Gly-tRNA(Gly) + 37 Lys-tRNA(Lys) + 18 Phe-tRNA(Phe) + 12 Pro-tRNA(Pro) + 22 Ser-tRNA(Ser) + 34 Thr-tRNA(Thr) + 31 Asp-tRNA(Asp) + 15 s_0428 + 29 s_0748 => 1666 H+ + 833 ADP + 1666 phosphate + 833 GDP + 30 tRNA(Val), cytoplasmic + 32 tRNA(Ile), cytoplasmic + 30 tRNA(Leu), cytoplasmic + 5 tRNA(Trp), cytoplasmic + 12 tRNA(Met), cytoplasmic + tRNA(Cys), cytoplasmic + 10 tRNA(His), cytoplasmic + 16 tRNA(Tyr), cytoplasmic + 27 tRNA(Ala), cytoplasmic + 14 tRNA(Asn), cytoplasmic + 14 tRNA(Gln), cytoplasmic + 27 tRNA(Gly), cytoplasmic + 37 tRNA(Lys), cytoplasmic + 18 tRNA(Phe), cytoplasmic + 12 tRNA(Pro), cytoplasmic + 22 tRNA(Ser), cytoplasmic + 34 tRNA(Thr), cytoplasmic + 31 tRNA(Asp), cytoplasmic + KLMA 30149 peptide + 15 s_1583 + 29 s_1591 in the cytoplasm. r_KLMA_30149_peptide_translation, no gene assigned.
- 1393 ATP + 2786 H2O + 1393 GTP + 38 Val-tRNA(Val) + 47 Ile-tRNA(Ile) + 70 Leu-tRNA(Leu) + 4 Trp-tRNA(Trp) + 19 Met-tRNA(Met) + 10 Cys-tRNA(Cys) + 13 His-tRNA(His) + 31 Tyr-tRNA(Tyr) + 28 Ala-tRNA(Ala) + 48 Asn-tRNA(Asn) + 29 Gln-tRNA(Gln) + 45 Gly-tRNA(Gly) + 44 Lys-tRNA(Lys) + 40 Phe-tRNA(Phe) + 27 Pro-tRNA(Pro) + 59 Ser-tRNA(Ser) + 25 Thr-tRNA(Thr) + 48 Asp-tRNA(Asp) + 28 s_0428 + 43 s_0748 => 2786 H+ + 1393 ADP + 2786 phosphate + 1393 GDP + 38 tRNA(Val), cytoplasmic + 47 tRNA(Ile), cytoplasmic + 70 tRNA(Leu), cytoplasmic + 4 tRNA(Trp), cytoplasmic + 19 tRNA(Met), cytoplasmic + 10 tRNA(Cys), cytoplasmic + 13 tRNA(His), cytoplasmic + 31 tRNA(Tyr), cytoplasmic + 28 tRNA(Ala), cytoplasmic + 48 tRNA(Asn), cytoplasmic + 29 tRNA(Gln), cytoplasmic + 45 tRNA(Gly), cytoplasmic + 44 tRNA(Lys), cytoplasmic + 40 tRNA(Phe), cytoplasmic + 27 tRNA(Pro), cytoplasmic + 59 tRNA(Ser), cytoplasmic + 25 tRNA(Thr), cytoplasmic + 48 tRNA(Asp), cytoplasmic + KLMA 30152 peptide + 28 s_1583 + 43 s_1591 in the cytoplasm. r_KLMA_30152_peptide_translation, no gene assigned.
- 1339 ATP + 2678 H2O + 1339 GTP + 39 Val-tRNA(Val) + 37 Ile-tRNA(Ile) + 61 Leu-tRNA(Leu) + 10 Trp-tRNA(Trp) + 16 Met-tRNA(Met) + 5 Cys-tRNA(Cys) + 22 His-tRNA(His) + 30 Tyr-tRNA(Tyr) + 40 Ala-tRNA(Ala) + 45 Asn-tRNA(Asn) + 16 Gln-tRNA(Gln) + 32 Gly-tRNA(Gly) + 32 Lys-tRNA(Lys) + 35 Phe-tRNA(Phe) + 32 Pro-tRNA(Pro) + 43 Ser-tRNA(Ser) + 32 Thr-tRNA(Thr) + 42 Asp-tRNA(Asp) + 43 s_0428 + 57 s_0748 => 2678 H+ + 1339 ADP + 2678 phosphate + 1339 GDP + 39 tRNA(Val), cytoplasmic + 37 tRNA(Ile), cytoplasmic + 61 tRNA(Leu), cytoplasmic + 10 tRNA(Trp), cytoplasmic + 16 tRNA(Met), cytoplasmic + 5 tRNA(Cys), cytoplasmic + 22 tRNA(His), cytoplasmic + 30 tRNA(Tyr), cytoplasmic + 40 tRNA(Ala), cytoplasmic + 45 tRNA(Asn), cytoplasmic + 16 tRNA(Gln), cytoplasmic + 32 tRNA(Gly), cytoplasmic + 32 tRNA(Lys), cytoplasmic + 35 tRNA(Phe), cytoplasmic + 32 tRNA(Pro), cytoplasmic + 43 tRNA(Ser), cytoplasmic + 32 tRNA(Thr), cytoplasmic + 42 tRNA(Asp), cytoplasmic + KLMA 30154 peptide + 43 s_1583 + 57 s_1591 in the cytoplasm. r_KLMA_30154_peptide_translation, no gene assigned.
- 1119 ATP + 2238 H2O + 1119 GTP + 26 Val-tRNA(Val) + 25 Ile-tRNA(Ile) + 51 Leu-tRNA(Leu) + 18 Trp-tRNA(Trp) + 11 Met-tRNA(Met) + 8 Cys-tRNA(Cys) + 22 His-tRNA(His) + 20 Tyr-tRNA(Tyr) + 19 Ala-tRNA(Ala) + 32 Asn-tRNA(Asn) + 23 Gln-tRNA(Gln) + 33 Gly-tRNA(Gly) + 31 Lys-tRNA(Lys) + 31 Phe-tRNA(Phe) + 38 Pro-tRNA(Pro) + 54 Ser-tRNA(Ser) + 32 Thr-tRNA(Thr) + 25 Asp-tRNA(Asp) + 24 s_0428 + 36 s_0748 => 2238 H+ + 1119 ADP + 2238 phosphate + 1119 GDP + 26 tRNA(Val), cytoplasmic + 25 tRNA(Ile), cytoplasmic + 51 tRNA(Leu), cytoplasmic + 18 tRNA(Trp), cytoplasmic + 11 tRNA(Met), cytoplasmic + 8 tRNA(Cys), cytoplasmic + 22 tRNA(His), cytoplasmic + 20 tRNA(Tyr), cytoplasmic + 19 tRNA(Ala), cytoplasmic + 32 tRNA(Asn), cytoplasmic + 23 tRNA(Gln), cytoplasmic + 33 tRNA(Gly), cytoplasmic + 31 tRNA(Lys), cytoplasmic + 31 tRNA(Phe), cytoplasmic + 38 tRNA(Pro), cytoplasmic + 54 tRNA(Ser), cytoplasmic + 32 tRNA(Thr), cytoplasmic + 25 tRNA(Asp), cytoplasmic + KLMA 30155 peptide + 24 s_1583 + 36 s_1591 in the cytoplasm. r_KLMA_30155_peptide_translation, no gene assigned.
- 437 ATP + 874 H2O + 437 GTP + 23 Val-tRNA(Val) + 17 Ile-tRNA(Ile) + 26 Leu-tRNA(Leu) + 3 Trp-tRNA(Trp) + 7 Met-tRNA(Met) + Cys-tRNA(Cys) + 2 His-tRNA(His) + 17 Tyr-tRNA(Tyr) + 24 Ala-tRNA(Ala) + 7 Asn-tRNA(Asn) + 5 Gln-tRNA(Gln) + 10 Gly-tRNA(Gly) + 15 Lys-tRNA(Lys) + 13 Phe-tRNA(Phe) + 9 Pro-tRNA(Pro) + 12 Ser-tRNA(Ser) + 10 Thr-tRNA(Thr) + 2 Asp-tRNA(Asp) + 7 s_0428 + 8 s_0748 => 874 H+ + 437 ADP + 874 phosphate + 437 GDP + 23 tRNA(Val), cytoplasmic + 17 tRNA(Ile), cytoplasmic + 26 tRNA(Leu), cytoplasmic + 3 tRNA(Trp), cytoplasmic + 7 tRNA(Met), cytoplasmic + tRNA(Cys), cytoplasmic + 2 tRNA(His), cytoplasmic + 17 tRNA(Tyr), cytoplasmic + 24 tRNA(Ala), cytoplasmic + 7 tRNA(Asn), cytoplasmic + 5 tRNA(Gln), cytoplasmic + 10 tRNA(Gly), cytoplasmic + 15 tRNA(Lys), cytoplasmic + 13 tRNA(Phe), cytoplasmic + 9 tRNA(Pro), cytoplasmic + 12 tRNA(Ser), cytoplasmic + 10 tRNA(Thr), cytoplasmic + 2 tRNA(Asp), cytoplasmic + KLMA 30158 peptide + 7 s_1583 + 8 s_1591 in the cytoplasm. r_KLMA_30158_peptide_translation, no gene assigned.
- 887 ATP + 1774 H2O + 887 GTP + 28 Val-tRNA(Val) + 36 Ile-tRNA(Ile) + 61 Leu-tRNA(Leu) + 7 Trp-tRNA(Trp) + 13 Met-tRNA(Met) + 6 Cys-tRNA(Cys) + 6 His-tRNA(His) + 17 Tyr-tRNA(Tyr) + 28 Ala-tRNA(Ala) + 19 Asn-tRNA(Asn) + 10 Gln-tRNA(Gln) + 24 Gly-tRNA(Gly) + 18 Lys-tRNA(Lys) + 37 Phe-tRNA(Phe) + 11 Pro-tRNA(Pro) + 47 Ser-tRNA(Ser) + 27 Thr-tRNA(Thr) + 15 Asp-tRNA(Asp) + 21 s_0428 + 12 s_0748 => 1774 H+ + 887 ADP + 1774 phosphate + 887 GDP + 28 tRNA(Val), cytoplasmic + 36 tRNA(Ile), cytoplasmic + 61 tRNA(Leu), cytoplasmic + 7 tRNA(Trp), cytoplasmic + 13 tRNA(Met), cytoplasmic + 6 tRNA(Cys), cytoplasmic + 6 tRNA(His), cytoplasmic + 17 tRNA(Tyr), cytoplasmic + 28 tRNA(Ala), cytoplasmic + 19 tRNA(Asn), cytoplasmic + 10 tRNA(Gln), cytoplasmic + 24 tRNA(Gly), cytoplasmic + 18 tRNA(Lys), cytoplasmic + 37 tRNA(Phe), cytoplasmic + 11 tRNA(Pro), cytoplasmic + 47 tRNA(Ser), cytoplasmic + 27 tRNA(Thr), cytoplasmic + 15 tRNA(Asp), cytoplasmic + KLMA 30164 peptide + 21 s_1583 + 12 s_1591 in the cytoplasm. r_KLMA_30164_peptide_translation, no gene assigned.
- 683 ATP + 1366 H2O + 683 GTP + 23 Val-tRNA(Val) + 23 Ile-tRNA(Ile) + 25 Leu-tRNA(Leu) + Trp-tRNA(Trp) + 10 Met-tRNA(Met) + 7 Cys-tRNA(Cys) + 9 His-tRNA(His) + 7 Tyr-tRNA(Tyr) + 33 Ala-tRNA(Ala) + 19 Asn-tRNA(Asn) + 9 Gln-tRNA(Gln) + 14 Gly-tRNA(Gly) + 28 Lys-tRNA(Lys) + 22 Phe-tRNA(Phe) + 8 Pro-tRNA(Pro) + 25 Ser-tRNA(Ser) + 20 Thr-tRNA(Thr) + 23 Asp-tRNA(Asp) + 9 s_0428 + 26 s_0748 => 1366 H+ + 683 ADP + 1366 phosphate + 683 GDP + 23 tRNA(Val), cytoplasmic + 23 tRNA(Ile), cytoplasmic + 25 tRNA(Leu), cytoplasmic + tRNA(Trp), cytoplasmic + 10 tRNA(Met), cytoplasmic + 7 tRNA(Cys), cytoplasmic + 9 tRNA(His), cytoplasmic + 7 tRNA(Tyr), cytoplasmic + 33 tRNA(Ala), cytoplasmic + 19 tRNA(Asn), cytoplasmic + 9 tRNA(Gln), cytoplasmic + 14 tRNA(Gly), cytoplasmic + 28 tRNA(Lys), cytoplasmic + 22 tRNA(Phe), cytoplasmic + 8 tRNA(Pro), cytoplasmic + 25 tRNA(Ser), cytoplasmic + 20 tRNA(Thr), cytoplasmic + 23 tRNA(Asp), cytoplasmic + KLMA 30168 peptide + 9 s_1583 + 26 s_1591 in the cytoplasm. r_KLMA_30168_peptide_translation, no gene assigned.
- 1843 ATP + 3686 H2O + 1843 GTP + 56 Val-tRNA(Val) + 57 Ile-tRNA(Ile) + 85 Leu-tRNA(Leu) + 9 Trp-tRNA(Trp) + 23 Met-tRNA(Met) + 12 Cys-tRNA(Cys) + 19 His-tRNA(His) + 34 Tyr-tRNA(Tyr) + 33 Ala-tRNA(Ala) + 44 Asn-tRNA(Asn) + 24 Gln-tRNA(Gln) + 42 Gly-tRNA(Gly) + 64 Lys-tRNA(Lys) + 47 Phe-tRNA(Phe) + 38 Pro-tRNA(Pro) + 95 Ser-tRNA(Ser) + 45 Thr-tRNA(Thr) + 71 Asp-tRNA(Asp) + 53 s_0428 + 70 s_0748 => 3686 H+ + 1843 ADP + 3686 phosphate + 1843 GDP + 56 tRNA(Val), cytoplasmic + 57 tRNA(Ile), cytoplasmic + 85 tRNA(Leu), cytoplasmic + 9 tRNA(Trp), cytoplasmic + 23 tRNA(Met), cytoplasmic + 12 tRNA(Cys), cytoplasmic + 19 tRNA(His), cytoplasmic + 34 tRNA(Tyr), cytoplasmic + 33 tRNA(Ala), cytoplasmic + 44 tRNA(Asn), cytoplasmic + 24 tRNA(Gln), cytoplasmic + 42 tRNA(Gly), cytoplasmic + 64 tRNA(Lys), cytoplasmic + 47 tRNA(Phe), cytoplasmic + 38 tRNA(Pro), cytoplasmic + 95 tRNA(Ser), cytoplasmic + 45 tRNA(Thr), cytoplasmic + 71 tRNA(Asp), cytoplasmic + KLMA 30194 peptide + 53 s_1583 + 70 s_1591 in the cytoplasm. r_KLMA_30194_peptide_translation, no gene assigned.
- 1161 ATP + 2322 H2O + 1161 GTP + 23 Val-tRNA(Val) + 48 Ile-tRNA(Ile) + 50 Leu-tRNA(Leu) + 12 Trp-tRNA(Trp) + 11 Met-tRNA(Met) + 9 Cys-tRNA(Cys) + 15 His-tRNA(His) + 28 Tyr-tRNA(Tyr) + 34 Ala-tRNA(Ala) + 41 Asn-tRNA(Asn) + 22 Gln-tRNA(Gln) + 29 Gly-tRNA(Gly) + 42 Lys-tRNA(Lys) + 22 Phe-tRNA(Phe) + 29 Pro-tRNA(Pro) + 42 Ser-tRNA(Ser) + 30 Thr-tRNA(Thr) + 32 Asp-tRNA(Asp) + 26 s_0428 + 35 s_0748 => 2322 H+ + 1161 ADP + 2322 phosphate + 1161 GDP + 23 tRNA(Val), cytoplasmic + 48 tRNA(Ile), cytoplasmic + 50 tRNA(Leu), cytoplasmic + 12 tRNA(Trp), cytoplasmic + 11 tRNA(Met), cytoplasmic + 9 tRNA(Cys), cytoplasmic + 15 tRNA(His), cytoplasmic + 28 tRNA(Tyr), cytoplasmic + 34 tRNA(Ala), cytoplasmic + 41 tRNA(Asn), cytoplasmic + 22 tRNA(Gln), cytoplasmic + 29 tRNA(Gly), cytoplasmic + 42 tRNA(Lys), cytoplasmic + 22 tRNA(Phe), cytoplasmic + 29 tRNA(Pro), cytoplasmic + 42 tRNA(Ser), cytoplasmic + 30 tRNA(Thr), cytoplasmic + 32 tRNA(Asp), cytoplasmic + KLMA 30196 peptide + 26 s_1583 + 35 s_1591 in the cytoplasm. r_KLMA_30196_peptide_translation, no gene assigned.
- 813 ATP + 1626 H2O + 813 GTP + 21 Val-tRNA(Val) + 25 Ile-tRNA(Ile) + 35 Leu-tRNA(Leu) + 6 Trp-tRNA(Trp) + 13 Met-tRNA(Met) + 3 Cys-tRNA(Cys) + 11 His-tRNA(His) + 11 Tyr-tRNA(Tyr) + 40 Ala-tRNA(Ala) + 21 Asn-tRNA(Asn) + 8 Gln-tRNA(Gln) + 15 Gly-tRNA(Gly) + 36 Lys-tRNA(Lys) + 29 Phe-tRNA(Phe) + 12 Pro-tRNA(Pro) + 21 Ser-tRNA(Ser) + 16 Thr-tRNA(Thr) + 22 Asp-tRNA(Asp) + 16 s_0428 + 45 s_0748 => 1626 H+ + 813 ADP + 1626 phosphate + 813 GDP + 21 tRNA(Val), cytoplasmic + 25 tRNA(Ile), cytoplasmic + 35 tRNA(Leu), cytoplasmic + 6 tRNA(Trp), cytoplasmic + 13 tRNA(Met), cytoplasmic + 3 tRNA(Cys), cytoplasmic + 11 tRNA(His), cytoplasmic + 11 tRNA(Tyr), cytoplasmic + 40 tRNA(Ala), cytoplasmic + 21 tRNA(Asn), cytoplasmic + 8 tRNA(Gln), cytoplasmic + 15 tRNA(Gly), cytoplasmic + 36 tRNA(Lys), cytoplasmic + 29 tRNA(Phe), cytoplasmic + 12 tRNA(Pro), cytoplasmic + 21 tRNA(Ser), cytoplasmic + 16 tRNA(Thr), cytoplasmic + 22 tRNA(Asp), cytoplasmic + KLMA 30199 peptide + 16 s_1583 + 45 s_1591 in the cytoplasm. r_KLMA_30199_peptide_translation, no gene assigned.
- 1033 ATP + 2066 H2O + 1033 GTP + 30 Val-tRNA(Val) + 25 Ile-tRNA(Ile) + 55 Leu-tRNA(Leu) + 7 Trp-tRNA(Trp) + 14 Met-tRNA(Met) + 8 Cys-tRNA(Cys) + 11 His-tRNA(His) + 29 Tyr-tRNA(Tyr) + 24 Ala-tRNA(Ala) + 24 Asn-tRNA(Asn) + 27 Gln-tRNA(Gln) + 23 Gly-tRNA(Gly) + 39 Lys-tRNA(Lys) + 28 Phe-tRNA(Phe) + 25 Pro-tRNA(Pro) + 31 Ser-tRNA(Ser) + 33 Thr-tRNA(Thr) + 31 Asp-tRNA(Asp) + 22 s_0428 + 30 s_0748 => 2066 H+ + 1033 ADP + 2066 phosphate + 1033 GDP + 30 tRNA(Val), cytoplasmic + 25 tRNA(Ile), cytoplasmic + 55 tRNA(Leu), cytoplasmic + 7 tRNA(Trp), cytoplasmic + 14 tRNA(Met), cytoplasmic + 8 tRNA(Cys), cytoplasmic + 11 tRNA(His), cytoplasmic + 29 tRNA(Tyr), cytoplasmic + 24 tRNA(Ala), cytoplasmic + 24 tRNA(Asn), cytoplasmic + 27 tRNA(Gln), cytoplasmic + 23 tRNA(Gly), cytoplasmic + 39 tRNA(Lys), cytoplasmic + 28 tRNA(Phe), cytoplasmic + 25 tRNA(Pro), cytoplasmic + 31 tRNA(Ser), cytoplasmic + 33 tRNA(Thr), cytoplasmic + 31 tRNA(Asp), cytoplasmic + KLMA 30203 peptide + 22 s_1583 + 30 s_1591 in the cytoplasm. r_KLMA_30203_peptide_translation, no gene assigned.
- 1003 ATP + 2006 H2O + 1003 GTP + 49 Val-tRNA(Val) + 35 Ile-tRNA(Ile) + 49 Leu-tRNA(Leu) + 2 Trp-tRNA(Trp) + 12 Met-tRNA(Met) + 7 Cys-tRNA(Cys) + 9 His-tRNA(His) + 16 Tyr-tRNA(Tyr) + 34 Ala-tRNA(Ala) + 26 Asn-tRNA(Asn) + 10 Gln-tRNA(Gln) + 39 Gly-tRNA(Gly) + 33 Lys-tRNA(Lys) + 26 Phe-tRNA(Phe) + 28 Pro-tRNA(Pro) + 26 Ser-tRNA(Ser) + 20 Thr-tRNA(Thr) + 29 Asp-tRNA(Asp) + 23 s_0428 + 28 s_0748 => 2006 H+ + 1003 ADP + 2006 phosphate + 1003 GDP + 49 tRNA(Val), cytoplasmic + 35 tRNA(Ile), cytoplasmic + 49 tRNA(Leu), cytoplasmic + 2 tRNA(Trp), cytoplasmic + 12 tRNA(Met), cytoplasmic + 7 tRNA(Cys), cytoplasmic + 9 tRNA(His), cytoplasmic + 16 tRNA(Tyr), cytoplasmic + 34 tRNA(Ala), cytoplasmic + 26 tRNA(Asn), cytoplasmic + 10 tRNA(Gln), cytoplasmic + 39 tRNA(Gly), cytoplasmic + 33 tRNA(Lys), cytoplasmic + 26 tRNA(Phe), cytoplasmic + 28 tRNA(Pro), cytoplasmic + 26 tRNA(Ser), cytoplasmic + 20 tRNA(Thr), cytoplasmic + 29 tRNA(Asp), cytoplasmic + KLMA 30204 peptide + 23 s_1583 + 28 s_1591 in the cytoplasm. r_KLMA_30204_peptide_translation, no gene assigned.
- 221 ATP + 442 H2O + 221 GTP + 5 Val-tRNA(Val) + 6 Ile-tRNA(Ile) + 10 Leu-tRNA(Leu) + 2 Trp-tRNA(Trp) + 4 Met-tRNA(Met) + Cys-tRNA(Cys) + 2 His-tRNA(His) + 2 Tyr-tRNA(Tyr) + 4 Ala-tRNA(Ala) + 8 Asn-tRNA(Asn) + 3 Gln-tRNA(Gln) + 7 Gly-tRNA(Gly) + 9 Lys-tRNA(Lys) + 10 Phe-tRNA(Phe) + Pro-tRNA(Pro) + 11 Ser-tRNA(Ser) + 8 Thr-tRNA(Thr) + 8 Asp-tRNA(Asp) + 4 s_0428 + 5 s_0748 => 442 H+ + 221 ADP + 442 phosphate + 221 GDP + 5 tRNA(Val), cytoplasmic + 6 tRNA(Ile), cytoplasmic + 10 tRNA(Leu), cytoplasmic + 2 tRNA(Trp), cytoplasmic + 4 tRNA(Met), cytoplasmic + tRNA(Cys), cytoplasmic + 2 tRNA(His), cytoplasmic + 2 tRNA(Tyr), cytoplasmic + 4 tRNA(Ala), cytoplasmic + 8 tRNA(Asn), cytoplasmic + 3 tRNA(Gln), cytoplasmic + 7 tRNA(Gly), cytoplasmic + 9 tRNA(Lys), cytoplasmic + 10 tRNA(Phe), cytoplasmic + tRNA(Pro), cytoplasmic + 11 tRNA(Ser), cytoplasmic + 8 tRNA(Thr), cytoplasmic + 8 tRNA(Asp), cytoplasmic + KLMA 30208 peptide + 4 s_1583 + 5 s_1591 in the cytoplasm. r_KLMA_30208_peptide_translation, no gene assigned.
- 797 ATP + 1594 H2O + 797 GTP + 31 Val-tRNA(Val) + 21 Ile-tRNA(Ile) + 38 Leu-tRNA(Leu) + Trp-tRNA(Trp) + 9 Met-tRNA(Met) + 3 Cys-tRNA(Cys) + 6 His-tRNA(His) + 14 Tyr-tRNA(Tyr) + 31 Ala-tRNA(Ala) + 18 Asn-tRNA(Asn) + 18 Gln-tRNA(Gln) + 27 Gly-tRNA(Gly) + 43 Lys-tRNA(Lys) + 16 Phe-tRNA(Phe) + 26 Pro-tRNA(Pro) + 20 Ser-tRNA(Ser) + 14 Thr-tRNA(Thr) + 22 Asp-tRNA(Asp) + 9 s_0428 + 31 s_0748 => 1594 H+ + 797 ADP + 1594 phosphate + 797 GDP + 31 tRNA(Val), cytoplasmic + 21 tRNA(Ile), cytoplasmic + 38 tRNA(Leu), cytoplasmic + tRNA(Trp), cytoplasmic + 9 tRNA(Met), cytoplasmic + 3 tRNA(Cys), cytoplasmic + 6 tRNA(His), cytoplasmic + 14 tRNA(Tyr), cytoplasmic + 31 tRNA(Ala), cytoplasmic + 18 tRNA(Asn), cytoplasmic + 18 tRNA(Gln), cytoplasmic + 27 tRNA(Gly), cytoplasmic + 43 tRNA(Lys), cytoplasmic + 16 tRNA(Phe), cytoplasmic + 26 tRNA(Pro), cytoplasmic + 20 tRNA(Ser), cytoplasmic + 14 tRNA(Thr), cytoplasmic + 22 tRNA(Asp), cytoplasmic + KLMA 30211 peptide + 9 s_1583 + 31 s_1591 in the cytoplasm. r_KLMA_30211_peptide_translation, no gene assigned.
- 1081 ATP + 2162 H2O + 1081 GTP + 36 Val-tRNA(Val) + 29 Ile-tRNA(Ile) + 51 Leu-tRNA(Leu) + 16 Trp-tRNA(Trp) + 21 Met-tRNA(Met) + 2 Cys-tRNA(Cys) + 25 His-tRNA(His) + 19 Tyr-tRNA(Tyr) + 20 Ala-tRNA(Ala) + 23 Asn-tRNA(Asn) + 15 Gln-tRNA(Gln) + 18 Gly-tRNA(Gly) + 33 Lys-tRNA(Lys) + 36 Phe-tRNA(Phe) + 25 Pro-tRNA(Pro) + 41 Ser-tRNA(Ser) + 28 Thr-tRNA(Thr) + 43 Asp-tRNA(Asp) + 30 s_0428 + 29 s_0748 => 2162 H+ + 1081 ADP + 2162 phosphate + 1081 GDP + 36 tRNA(Val), cytoplasmic + 29 tRNA(Ile), cytoplasmic + 51 tRNA(Leu), cytoplasmic + 16 tRNA(Trp), cytoplasmic + 21 tRNA(Met), cytoplasmic + 2 tRNA(Cys), cytoplasmic + 25 tRNA(His), cytoplasmic + 19 tRNA(Tyr), cytoplasmic + 20 tRNA(Ala), cytoplasmic + 23 tRNA(Asn), cytoplasmic + 15 tRNA(Gln), cytoplasmic + 18 tRNA(Gly), cytoplasmic + 33 tRNA(Lys), cytoplasmic + 36 tRNA(Phe), cytoplasmic + 25 tRNA(Pro), cytoplasmic + 41 tRNA(Ser), cytoplasmic + 28 tRNA(Thr), cytoplasmic + 43 tRNA(Asp), cytoplasmic + KLMA 30221 peptide + 30 s_1583 + 29 s_1591 in the cytoplasm. r_KLMA_30221_peptide_translation, no gene assigned.
- 877 ATP + 1754 H2O + 877 GTP + 25 Val-tRNA(Val) + 21 Ile-tRNA(Ile) + 43 Leu-tRNA(Leu) + 5 Trp-tRNA(Trp) + 11 Met-tRNA(Met) + 2 Cys-tRNA(Cys) + 11 His-tRNA(His) + 10 Tyr-tRNA(Tyr) + 22 Ala-tRNA(Ala) + 23 Asn-tRNA(Asn) + 26 Gln-tRNA(Gln) + 21 Gly-tRNA(Gly) + 35 Lys-tRNA(Lys) + 17 Phe-tRNA(Phe) + 25 Pro-tRNA(Pro) + 53 Ser-tRNA(Ser) + 26 Thr-tRNA(Thr) + 18 Asp-tRNA(Asp) + 23 s_0428 + 21 s_0748 => 1754 H+ + 877 ADP + 1754 phosphate + 877 GDP + 25 tRNA(Val), cytoplasmic + 21 tRNA(Ile), cytoplasmic + 43 tRNA(Leu), cytoplasmic + 5 tRNA(Trp), cytoplasmic + 11 tRNA(Met), cytoplasmic + 2 tRNA(Cys), cytoplasmic + 11 tRNA(His), cytoplasmic + 10 tRNA(Tyr), cytoplasmic + 22 tRNA(Ala), cytoplasmic + 23 tRNA(Asn), cytoplasmic + 26 tRNA(Gln), cytoplasmic + 21 tRNA(Gly), cytoplasmic + 35 tRNA(Lys), cytoplasmic + 17 tRNA(Phe), cytoplasmic + 25 tRNA(Pro), cytoplasmic + 53 tRNA(Ser), cytoplasmic + 26 tRNA(Thr), cytoplasmic + 18 tRNA(Asp), cytoplasmic + KLMA 30224 peptide + 23 s_1583 + 21 s_1591 in the cytoplasm. r_KLMA_30224_peptide_translation, no gene assigned.
- 683 ATP + 1366 H2O + 683 GTP + 21 Val-tRNA(Val) + 23 Ile-tRNA(Ile) + 26 Leu-tRNA(Leu) + 3 Trp-tRNA(Trp) + 15 Met-tRNA(Met) + 5 Cys-tRNA(Cys) + 9 His-tRNA(His) + 9 Tyr-tRNA(Tyr) + 22 Ala-tRNA(Ala) + 14 Asn-tRNA(Asn) + 13 Gln-tRNA(Gln) + 20 Gly-tRNA(Gly) + 23 Lys-tRNA(Lys) + 21 Phe-tRNA(Phe) + 20 Pro-tRNA(Pro) + 22 Ser-tRNA(Ser) + 19 Thr-tRNA(Thr) + 15 Asp-tRNA(Asp) + 15 s_0428 + 26 s_0748 => 1366 H+ + 683 ADP + 1366 phosphate + 683 GDP + 21 tRNA(Val), cytoplasmic + 23 tRNA(Ile), cytoplasmic + 26 tRNA(Leu), cytoplasmic + 3 tRNA(Trp), cytoplasmic + 15 tRNA(Met), cytoplasmic + 5 tRNA(Cys), cytoplasmic + 9 tRNA(His), cytoplasmic + 9 tRNA(Tyr), cytoplasmic + 22 tRNA(Ala), cytoplasmic + 14 tRNA(Asn), cytoplasmic + 13 tRNA(Gln), cytoplasmic + 20 tRNA(Gly), cytoplasmic + 23 tRNA(Lys), cytoplasmic + 21 tRNA(Phe), cytoplasmic + 20 tRNA(Pro), cytoplasmic + 22 tRNA(Ser), cytoplasmic + 19 tRNA(Thr), cytoplasmic + 15 tRNA(Asp), cytoplasmic + KLMA 30225 peptide + 15 s_1583 + 26 s_1591 in the cytoplasm. r_KLMA_30225_peptide_translation, no gene assigned.
- 3853 ATP + 7706 H2O + 3853 GTP + 104 Val-tRNA(Val) + 119 Ile-tRNA(Ile) + 207 Leu-tRNA(Leu) + 12 Trp-tRNA(Trp) + 41 Met-tRNA(Met) + 16 Cys-tRNA(Cys) + 53 His-tRNA(His) + 43 Tyr-tRNA(Tyr) + 93 Ala-tRNA(Ala) + 151 Asn-tRNA(Asn) + 73 Gln-tRNA(Gln) + 92 Gly-tRNA(Gly) + 129 Lys-tRNA(Lys) + 66 Phe-tRNA(Phe) + 80 Pro-tRNA(Pro) + 218 Ser-tRNA(Ser) + 132 Thr-tRNA(Thr) + 127 Asp-tRNA(Asp) + 78 s_0428 + 92 s_0748 => 7706 H+ + 3853 ADP + 7706 phosphate + 3853 GDP + 104 tRNA(Val), cytoplasmic + 119 tRNA(Ile), cytoplasmic + 207 tRNA(Leu), cytoplasmic + 12 tRNA(Trp), cytoplasmic + 41 tRNA(Met), cytoplasmic + 16 tRNA(Cys), cytoplasmic + 53 tRNA(His), cytoplasmic + 43 tRNA(Tyr), cytoplasmic + 93 tRNA(Ala), cytoplasmic + 151 tRNA(Asn), cytoplasmic + 73 tRNA(Gln), cytoplasmic + 92 tRNA(Gly), cytoplasmic + 129 tRNA(Lys), cytoplasmic + 66 tRNA(Phe), cytoplasmic + 80 tRNA(Pro), cytoplasmic + 218 tRNA(Ser), cytoplasmic + 132 tRNA(Thr), cytoplasmic + 127 tRNA(Asp), cytoplasmic + KLMA 30227 peptide + 78 s_1583 + 92 s_1591 in the cytoplasm. r_KLMA_30227_peptide_translation, no gene assigned.
- 1493 ATP + 2986 H2O + 1493 GTP + 53 Val-tRNA(Val) + 40 Ile-tRNA(Ile) + 77 Leu-tRNA(Leu) + 24 Trp-tRNA(Trp) + 25 Met-tRNA(Met) + 11 Cys-tRNA(Cys) + 20 His-tRNA(His) + 36 Tyr-tRNA(Tyr) + 37 Ala-tRNA(Ala) + 37 Asn-tRNA(Asn) + 18 Gln-tRNA(Gln) + 51 Gly-tRNA(Gly) + 38 Lys-tRNA(Lys) + 49 Phe-tRNA(Phe) + 35 Pro-tRNA(Pro) + 55 Ser-tRNA(Ser) + 40 Thr-tRNA(Thr) + 39 Asp-tRNA(Asp) + 31 s_0428 + 30 s_0748 => 2986 H+ + 1493 ADP + 2986 phosphate + 1493 GDP + 53 tRNA(Val), cytoplasmic + 40 tRNA(Ile), cytoplasmic + 77 tRNA(Leu), cytoplasmic + 24 tRNA(Trp), cytoplasmic + 25 tRNA(Met), cytoplasmic + 11 tRNA(Cys), cytoplasmic + 20 tRNA(His), cytoplasmic + 36 tRNA(Tyr), cytoplasmic + 37 tRNA(Ala), cytoplasmic + 37 tRNA(Asn), cytoplasmic + 18 tRNA(Gln), cytoplasmic + 51 tRNA(Gly), cytoplasmic + 38 tRNA(Lys), cytoplasmic + 49 tRNA(Phe), cytoplasmic + 35 tRNA(Pro), cytoplasmic + 55 tRNA(Ser), cytoplasmic + 40 tRNA(Thr), cytoplasmic + 39 tRNA(Asp), cytoplasmic + KLMA 30233 peptide + 31 s_1583 + 30 s_1591 in the cytoplasm. r_KLMA_30233_peptide_translation, no gene assigned.
- 861 ATP + 1722 H2O + 861 GTP + 38 Val-tRNA(Val) + 41 Ile-tRNA(Ile) + 54 Leu-tRNA(Leu) + 7 Trp-tRNA(Trp) + 12 Met-tRNA(Met) + 4 Cys-tRNA(Cys) + 10 His-tRNA(His) + 14 Tyr-tRNA(Tyr) + 27 Ala-tRNA(Ala) + 19 Asn-tRNA(Asn) + 12 Gln-tRNA(Gln) + 22 Gly-tRNA(Gly) + 11 Lys-tRNA(Lys) + 36 Phe-tRNA(Phe) + 10 Pro-tRNA(Pro) + 43 Ser-tRNA(Ser) + 27 Thr-tRNA(Thr) + 17 Asp-tRNA(Asp) + 12 s_0428 + 14 s_0748 => 1722 H+ + 861 ADP + 1722 phosphate + 861 GDP + 38 tRNA(Val), cytoplasmic + 41 tRNA(Ile), cytoplasmic + 54 tRNA(Leu), cytoplasmic + 7 tRNA(Trp), cytoplasmic + 12 tRNA(Met), cytoplasmic + 4 tRNA(Cys), cytoplasmic + 10 tRNA(His), cytoplasmic + 14 tRNA(Tyr), cytoplasmic + 27 tRNA(Ala), cytoplasmic + 19 tRNA(Asn), cytoplasmic + 12 tRNA(Gln), cytoplasmic + 22 tRNA(Gly), cytoplasmic + 11 tRNA(Lys), cytoplasmic + 36 tRNA(Phe), cytoplasmic + 10 tRNA(Pro), cytoplasmic + 43 tRNA(Ser), cytoplasmic + 27 tRNA(Thr), cytoplasmic + 17 tRNA(Asp), cytoplasmic + KLMA 30234 peptide + 12 s_1583 + 14 s_1591 in the cytoplasm. r_KLMA_30234_peptide_translation, no gene assigned.
- 581 ATP + 1162 H2O + 581 GTP + 17 Val-tRNA(Val) + 16 Ile-tRNA(Ile) + 26 Leu-tRNA(Leu) + 4 Trp-tRNA(Trp) + 8 Met-tRNA(Met) + 5 Cys-tRNA(Cys) + 11 His-tRNA(His) + 10 Tyr-tRNA(Tyr) + 18 Ala-tRNA(Ala) + 20 Asn-tRNA(Asn) + 6 Gln-tRNA(Gln) + 20 Gly-tRNA(Gly) + 19 Lys-tRNA(Lys) + 9 Phe-tRNA(Phe) + 6 Pro-tRNA(Pro) + 15 Ser-tRNA(Ser) + 27 Thr-tRNA(Thr) + 17 Asp-tRNA(Asp) + 16 s_0428 + 20 s_0748 => 1162 H+ + 581 ADP + 1162 phosphate + 581 GDP + 17 tRNA(Val), cytoplasmic + 16 tRNA(Ile), cytoplasmic + 26 tRNA(Leu), cytoplasmic + 4 tRNA(Trp), cytoplasmic + 8 tRNA(Met), cytoplasmic + 5 tRNA(Cys), cytoplasmic + 11 tRNA(His), cytoplasmic + 10 tRNA(Tyr), cytoplasmic + 18 tRNA(Ala), cytoplasmic + 20 tRNA(Asn), cytoplasmic + 6 tRNA(Gln), cytoplasmic + 20 tRNA(Gly), cytoplasmic + 19 tRNA(Lys), cytoplasmic + 9 tRNA(Phe), cytoplasmic + 6 tRNA(Pro), cytoplasmic + 15 tRNA(Ser), cytoplasmic + 27 tRNA(Thr), cytoplasmic + 17 tRNA(Asp), cytoplasmic + KLMA 30243 peptide + 16 s_1583 + 20 s_1591 in the cytoplasm. r_KLMA_30243_peptide_translation, no gene assigned.
- 1525 ATP + 3050 H2O + 1525 GTP + 62 Val-tRNA(Val) + 40 Ile-tRNA(Ile) + 69 Leu-tRNA(Leu) + 8 Trp-tRNA(Trp) + 20 Met-tRNA(Met) + 11 Cys-tRNA(Cys) + 17 His-tRNA(His) + 30 Tyr-tRNA(Tyr) + 47 Ala-tRNA(Ala) + 35 Asn-tRNA(Asn) + 20 Gln-tRNA(Gln) + 34 Gly-tRNA(Gly) + 56 Lys-tRNA(Lys) + 34 Phe-tRNA(Phe) + 45 Pro-tRNA(Pro) + 58 Ser-tRNA(Ser) + 44 Thr-tRNA(Thr) + 43 Asp-tRNA(Asp) + 43 s_0428 + 46 s_0748 => 3050 H+ + 1525 ADP + 3050 phosphate + 1525 GDP + 62 tRNA(Val), cytoplasmic + 40 tRNA(Ile), cytoplasmic + 69 tRNA(Leu), cytoplasmic + 8 tRNA(Trp), cytoplasmic + 20 tRNA(Met), cytoplasmic + 11 tRNA(Cys), cytoplasmic + 17 tRNA(His), cytoplasmic + 30 tRNA(Tyr), cytoplasmic + 47 tRNA(Ala), cytoplasmic + 35 tRNA(Asn), cytoplasmic + 20 tRNA(Gln), cytoplasmic + 34 tRNA(Gly), cytoplasmic + 56 tRNA(Lys), cytoplasmic + 34 tRNA(Phe), cytoplasmic + 45 tRNA(Pro), cytoplasmic + 58 tRNA(Ser), cytoplasmic + 44 tRNA(Thr), cytoplasmic + 43 tRNA(Asp), cytoplasmic + KLMA 30247 peptide + 43 s_1583 + 46 s_1591 in the cytoplasm. r_KLMA_30247_peptide_translation, no gene assigned.
- 1233 ATP + 2466 H2O + 1233 GTP + 47 Val-tRNA(Val) + 39 Ile-tRNA(Ile) + 70 Leu-tRNA(Leu) + 3 Trp-tRNA(Trp) + 11 Met-tRNA(Met) + 6 Cys-tRNA(Cys) + 12 His-tRNA(His) + 13 Tyr-tRNA(Tyr) + 31 Ala-tRNA(Ala) + 26 Asn-tRNA(Asn) + 36 Gln-tRNA(Gln) + 46 Gly-tRNA(Gly) + 35 Lys-tRNA(Lys) + 21 Phe-tRNA(Phe) + 26 Pro-tRNA(Pro) + 54 Ser-tRNA(Ser) + 39 Thr-tRNA(Thr) + 30 Asp-tRNA(Asp) + 28 s_0428 + 43 s_0748 => 2466 H+ + 1233 ADP + 2466 phosphate + 1233 GDP + 47 tRNA(Val), cytoplasmic + 39 tRNA(Ile), cytoplasmic + 70 tRNA(Leu), cytoplasmic + 3 tRNA(Trp), cytoplasmic + 11 tRNA(Met), cytoplasmic + 6 tRNA(Cys), cytoplasmic + 12 tRNA(His), cytoplasmic + 13 tRNA(Tyr), cytoplasmic + 31 tRNA(Ala), cytoplasmic + 26 tRNA(Asn), cytoplasmic + 36 tRNA(Gln), cytoplasmic + 46 tRNA(Gly), cytoplasmic + 35 tRNA(Lys), cytoplasmic + 21 tRNA(Phe), cytoplasmic + 26 tRNA(Pro), cytoplasmic + 54 tRNA(Ser), cytoplasmic + 39 tRNA(Thr), cytoplasmic + 30 tRNA(Asp), cytoplasmic + KLMA 30250 peptide + 28 s_1583 + 43 s_1591 in the cytoplasm. r_KLMA_30250_peptide_translation, no gene assigned.
- 1405 ATP + 2810 H2O + 1405 GTP + 39 Val-tRNA(Val) + 34 Ile-tRNA(Ile) + 46 Leu-tRNA(Leu) + 6 Trp-tRNA(Trp) + 15 Met-tRNA(Met) + Cys-tRNA(Cys) + 19 His-tRNA(His) + 5 Tyr-tRNA(Tyr) + 76 Ala-tRNA(Ala) + 35 Asn-tRNA(Asn) + 29 Gln-tRNA(Gln) + 52 Gly-tRNA(Gly) + 39 Lys-tRNA(Lys) + 13 Phe-tRNA(Phe) + 51 Pro-tRNA(Pro) + 68 Ser-tRNA(Ser) + 42 Thr-tRNA(Thr) + 65 Asp-tRNA(Asp) + 22 s_0428 + 45 s_0748 => 2810 H+ + 1405 ADP + 2810 phosphate + 1405 GDP + 39 tRNA(Val), cytoplasmic + 34 tRNA(Ile), cytoplasmic + 46 tRNA(Leu), cytoplasmic + 6 tRNA(Trp), cytoplasmic + 15 tRNA(Met), cytoplasmic + tRNA(Cys), cytoplasmic + 19 tRNA(His), cytoplasmic + 5 tRNA(Tyr), cytoplasmic + 76 tRNA(Ala), cytoplasmic + 35 tRNA(Asn), cytoplasmic + 29 tRNA(Gln), cytoplasmic + 52 tRNA(Gly), cytoplasmic + 39 tRNA(Lys), cytoplasmic + 13 tRNA(Phe), cytoplasmic + 51 tRNA(Pro), cytoplasmic + 68 tRNA(Ser), cytoplasmic + 42 tRNA(Thr), cytoplasmic + 65 tRNA(Asp), cytoplasmic + KLMA 30254 peptide + 22 s_1583 + 45 s_1591 in the cytoplasm. r_KLMA_30254_peptide_translation, no gene assigned.